One subsystem of filtered-Reactions.tbl (DriesClose/Validation-PaRMMoSaHN), a genome-scale metabolic model of an organism or community that the file does not name: 4 reactions and 3 genes.

1. 1,2-Ethanediol:NAD+ oxidoreductase, EC 1.1.1.77
   NAD + 1,2-Ethanediol <=> H+ + NADH + Glycolaldehyde  (cytosol)
   Genes: BPNJPA_00800 or BPNJPA_07535 or BPNJPA_09015

2. Propane-1,2-diol:NAD+ oxidoreductase, EC 1.1.1.77
   NAD + 1,2-Propanediol <=> H+ + NADH + L-Lactaldehyde  (cytosol)
   Genes: BPNJPA_00800 or BPNJPA_07535 or BPNJPA_09015

3. (S)-Propane-1,2-diol:NAD+ oxidoreductase, EC 1.1.1.77
   NAD + (2S)-propane-1,2-diol <=> H+ + NADH + L-Lactaldehyde  (cytosol)
   Genes: BPNJPA_00800 or BPNJPA_07535 or BPNJPA_09015

4. (R)-Propane-1,2-diol:NAD+ oxidoreductase, EC 1.1.1.77
   NAD + (R)-1,2-Propanediol <=> H+ + NADH + D-Lactaldehyde  (cytosol)
   Genes: BPNJPA_00800 or BPNJPA_07535 or BPNJPA_09015

Genes: BPNJPA_00800, BPNJPA_07535, BPNJPA_09015

Subsystem: methylglyoxal degradation VI